One subsystem of AGORA2 Salmonella enterica subsp enterica serovar Dublin str UC16, a genome-scale metabolic model of Salmonella enterica subsp enterica serovar Dublin str UC16, version 2.01: 34 reactions and 39 genes.

1. acyl-CoA dehydrogenase (Isobutiryl-CoA), EC 1.3.8.1
   2 isobutyryl-CoA(4-) + O2 → 2 2-Methylprop-2-enoyl-CoA + 2 H2O  (cytosol)
   Genes: A670_RS10600
   MetaNetX MNXR428

2. 2-Methylpropanoyl-coa[c]:(acceptor) 2,3-oxidoreductase, EC 1.3.8.1, 1.3.8.7, 1.3.99.12
   FAD + isobutyryl-CoA(4-) ⇌ 2-Methylprop-2-enoyl-CoA + FADH2  (cytosol)
   Genes: A670_RS28605
   MetaNetX MNXR81485

3. (2S)-alpha-Leucine 2,3-aminomutase
   L-leucine ⇌ (3R)-beta-Leucine  (cytosol)
   Genes: A670_RS22630

4. dihydroxy-acid dehydratase (2,3-dihydroxy-3-methylbutanoate), EC 4.2.1.9
   (R)-2,3-Dihydroxy-3-methylbutanoate → 3-methyl-2-oxobutanoate + H2O  (cytosol)
   Genes: 1192688.3.1754.peg or 1192688.3.1884.peg
   MetaNetX MNXR68691

5. 3-methyl-2-oxobutanoate synthase, EC 2.3.3.13, 4.1.3.12
   3-Carboxy-3-hydroxy-4-methylpentanoate + CoA + H+ ⇌ 3-methyl-2-oxobutanoate + Acetyl-CoA + H2O  (cytosol)
   Genes: 1192688.3.1919.peg
   MetaNetX MNXR3135

6. Valine Transaminase, EC 2.6.1.42, 2.6.1.6
   2-Oxoglutarate + L-valine ⇌ 3-methyl-2-oxobutanoate + L-glutamate  (cytosol)
   Genes: 1192688.3.1883_18.peg
   KEGG R01214; MetaNetX MNXR96230

7. Valine-pyruvate aminotransferase, reversible, EC 2.6.1.66
   Pyruvate + L-valine ⇌ 3-methyl-2-oxobutanoate + L-alanine  (cytosol)
   Genes: 1192688.3.2326.peg
   MetaNetX MNXR5342

8. Isoleucine Transaminase, EC 2.6.1.42
   2-Oxoglutarate + L-isoleucine ⇌ 3-methyl-2-oxopentanoate + L-glutamate  (cytosol)
   Genes: 1192688.3.1883_18.peg
   Rhea 24804; KEGG R02199; MetaNetX MNXR96228

9. 2-oxoisovalerate dehydrogenase (acylating; 3-methyl-2-oxopentanoate), EC 1.2.1.25
   3-methyl-2-oxopentanoate + CoA + NAD+ → 2-methylbutanoyl-CoA(4-) + CO2 + NADH  (cytosol)
   MetaNetX MNXR79602

10. (S)-2-methylbutanoyl-coa[c]:acceptor 2,3-oxidoreductase, EC 1.3.8.1, 1.3.8.7, 1.3.99.12
   2-methylbutanoyl-CoA(4-) + FAD ⇌ 2-methylcrotonoyl-CoA(4-) + FADH2  (cytosol)
   Genes: A670_RS28605
   MetaNetX MNXR81481

11. (S)-2-methylbutanoyl-CoA:oxygen 2,3-oxidoreductase, EC 1.3.8.1
   2 2-methylbutanoyl-CoA(4-) + O2 → 2 2-methylcrotonoyl-CoA(4-) + 2 H2O  (cytosol)
   Genes: A670_RS10600
   MetaNetX MNXR79601

12. Leucine Transaminase, EC 2.6.1.42, 2.6.1.6, 2.6.1.67
   2-Oxoglutarate + L-leucine ⇌ 4-methyl-2-oxopentanoate + L-glutamate  (cytosol)
   Genes: 1192688.3.1883_18.peg
   Rhea 18324; KEGG R01090; MetaNetX MNXR96229

13. 2-oxoisovalerate dehydrogenase (acylating; 4-methyl-2-oxopentaoate), EC 1.2.1.25
   4-methyl-2-oxopentanoate + CoA + NAD+ ⇌ CO2 + Isovaleryl-CoA + NADH  (cytosol)
   MetaNetX MNXR3955

14. 3 hydroxyisobutyrate dehydrogenase, EC 1.1.1.31
   3-hydroxy-2-methylpropanoate + NAD+ → 2-methyl-3-oxopropanoate + H+ + NADH  (cytosol)
   Genes: WP_000206958.1 or (A670_RS21030 or A670_RS23015) or WP_000206958.1
   MetaNetX MNXR2960

15. (2R,3S)-3-methylmalate:NAD+ oxidoreductase
   D-erythro-3-Methylmalate + NAD+ → 2-Oxobutanoate + CO2 + NADH  (cytosol)
   Genes: 1192688.3.1918.peg

16. (S)-2-Aceto-2-hydroxybutanoate pyruvate-lyase (carboxylating), EC 2.2.1.6
   2-Oxobutanoate + Hydroxy ethyl Thiamin diphosphate ⇌ (S)-2-Aceto-2-hydroxybutanoate + Thiamine diphosphate  (cytosol)
   Genes: 1192688.3.1881_6.peg or 1192688.3.1882_7.peg or 1192688.3.1921_6.peg or 1192688.3.1922_7.peg or 1192688.3.323_7.peg or 1192688.3.324_6.peg
   MetaNetX MNXR79679

17. (S)-2-Aceto-2-hydroxybutanoate isomerase, EC 1.1.1.86, 5.4.99.3
   (S)-2-Aceto-2-hydroxybutanoate ⇌ (R)-3-Hydroxy-3-methyl-2-oxopentanoate  (cytosol)
   Genes: (WP_000024940.1 or A670_RS19660) or (WP_000024940.1 or A670_RS19660)
   MetaNetX MNXR76597

18. (R)-2,3-Dihydroxy-3-methylpentanoate:NADP+ oxidoreductase, EC 1.1.1.86
   (R)-2,3-Dihydroxy-3-methylpentanoate + NADP+ ⇌ (R)-3-Hydroxy-3-methyl-2-oxopentanoate + H+ + NADPH  (cytosol)
   Genes: (WP_000024940.1 or A670_RS19660) or (A670_RS19660 or WP_000024940.1)
   MetaNetX MNXR83171

19. ketol-acid reductoisomerase (2-Acetolactate), EC 1.1.1.86
   (S)-2-Aceto-2-hydroxybutanoate + H+ + NADPH ⇌ (R)-2,3-Dihydroxy-3-methylpentanoate + NADP+  (cytosol)
   Genes: 1192688.3.1889.peg

20. Dihydroxy-acid dehydratase (2,3-dihydroxy-3-methylpentanoate), EC 4.2.1.9
   (R)-2,3-Dihydroxy-3-methylpentanoate → 3-methyl-2-oxopentanoate + H2O  (cytosol)
   Genes: 1192688.3.1754.peg or 1192688.3.1884.peg
   MetaNetX MNXR79704

21. pyruvatethiamin diphosphate acetaldehydetransferase, EC 2.2.1.6
   H+ + Pyruvate + Thiamine diphosphate → CO2 + Hydroxy ethyl Thiamin diphosphate  (cytosol)
   Genes: (A670_RS0106465 or A670_RS31440) or ((A670_RS19840 or A670_RS25355 or WP_001563086.1 or A670_RS19630) and (A670_RS25360 or A670_RS19835 or A670_RS19625)) or A670_RS20025 or WP_000168439.1 or (A670_RS0106465 or A670_RS31440)
   MetaNetX MNXR73600

22. 2-Acetolactate pyruvate-lyase (carboxylating), EC 2.2.1.6
   (S)-2-Acetolactate + Thiamine diphosphate ⇌ Hydroxy ethyl Thiamin diphosphate + Pyruvate  (cytosol)
   Genes: 1192688.3.1881_6.peg or 1192688.3.1882_7.peg or 1192688.3.1921_6.peg or 1192688.3.1922_7.peg or 1192688.3.323_7.peg or 1192688.3.324_6.peg
   MetaNetX MNXR70454

23. acetolactate synthase, EC 2.2.1.6
   H+ + 2 Pyruvate → (S)-2-Acetolactate + CO2  (cytosol)
   Genes: WP_000168439.1
   MetaNetX MNXR68259

24. (S)-2-Acetolactate isomerase, EC 5.4.99.3, 1.1.1.86
   (S)-2-Acetolactate ⇌ 2-Oxo-3-hydroxyisovalerate  (cytosol)
   Genes: 1192688.3.1889.peg
   MetaNetX MNXR74397

25. ketol-acid reductoisomerase (2,3-dihydroxy-3-methylbutanoate), EC 1.1.1.86
   (R)-2,3-Dihydroxy-3-methylbutanoate + NADP+ ⇌ 2-Oxo-3-hydroxyisovalerate + H+ + NADPH  (cytosol)
   Genes: 1192688.3.1889.peg
   MetaNetX MNXR74267

26. ketol-acid reductoisomerase (2,3-dihydroxy-3-methylbutanoate), EC 1.1.1.86
   (R)-2,3-Dihydroxy-3-methylbutanoate + NADP+ ⇌ (S)-2-Acetolactate + H+ + NADPH  (cytosol)
   Genes: 1192688.3.1889.peg
   MetaNetX MNXR69294

27. Lipoamide synthase, EC 1.2.4.1
   S-Acetyldihydrolipoamide + Thiamine diphosphate → Hydroxy ethyl Thiamin diphosphate + lipoamide  (cytosol)
   Genes: A670_RS20025
   MetaNetX MNXR79609

28. 3-isopropylmalate dehydrogenase (EC 1.1.1.85)
   3-Carboxy-2-hydroxy-4-methylpentanoate + NAD+ ⇌ 3-Carboxy-4-methyl-2-oxopentanoate + H+ + NADH  (cytosol)
   Genes: 1192688.3.1918.peg
   MetaNetX MNXR3132

29. 2-Oxo-4-methyl-3-carboxypentanoate decarboxylation, EC 1.1.1.85
   3-Carboxy-4-methyl-2-oxopentanoate + H+ → 4-methyl-2-oxopentanoate + CO2  (cytosol)
   MetaNetX MNXR3962

30. 3-isopropylmalate dehydratase, EC 4.2.1.33
   3-Carboxy-2-hydroxy-4-methylpentanoate ⇌ 2-Isopropylmaleate + H2O  (cytosol)
   Genes: 1192688.3.105_15.peg or 1192688.3.106_16.peg or 1192688.3.1916_16.peg or 1192688.3.1917_15.peg
   MetaNetX MNXR3134

31. 2-isopropylmalate hydratase, EC 4.2.1.33
   2-Isopropylmaleate + H2O ⇌ 3-Carboxy-3-hydroxy-4-methylpentanoate  (cytosol)
   Genes: 1192688.3.105_15.peg or 1192688.3.106_16.peg or 1192688.3.1916_16.peg or 1192688.3.1917_15.peg
   MetaNetX MNXR3133

32. 2-Methylacetyl-CoA thiolase, EC 2.3.1.16
   2-methylacetoacetyl-CoA(4-) + CoA → Acetyl-CoA + Propanoyl-CoA  (cytosol)
   Genes: A670_RS21025 or A670_RS23020
   MetaNetX MNXR342

33. (2R,3S)-2-methylmalyl-CoA hydro-lyase (2-methylfumaryl-CoA-forming)
   L-erythro-3-Methylmalyl-CoA ⇌ H2O + H+ + Mesaconyl-CoA  (cytosol)
   Genes: A670_RS23015 or A670_RS21030

34. methylmalonate-semialdehyde dehydrogenase (propanol), EC 1.2.1.27
   CoA + NAD+ + Propanal → H+ + NADH + Propanoyl-CoA  (cytosol)
   Genes: A670_RS10520
   MetaNetX MNXR3606

Subsystem: Valine, leucine, and isoleucine metabolism